Heme synthesis in Listeria monocytogenes
Subsystem of Listeria_monocytogenes_SLCC_2378 (opencobra/cobratoolbox), a genome-scale metabolic model of Listeria monocytogenes. It holds 10 reactions and 11 genes.

reaction | equation | compartment | EC | gene rule | PMID
glutamate-1-semialdehyde aminotransferase | L-Glutamate 1-semialdehyde <-> 5-Amino-4-oxopentanoate | cytosol | 5.4.3.8 | 879088.6.peg.1709 or 879088.6.peg.1575 | -
porphobilinogen synthase | 2 5-Amino-4-oxopentanoate -> 2 H2O + H+ + Porphobilinogen | cytosol | 4.2.1.24 | 879088.6.peg.1576 | -
hydroxymethylbilane synthase | H2O + 4 Porphobilinogen -> 4 Ammonium + Hydroxymethylbilane | cytosol | 2.5.1.61, 4.3.1.8 | 879088.6.peg.1578 | -
uroporphyrinogen-III synthase | Hydroxymethylbilane -> H2O + Uroporphyrinogen III | cytosol | 4.2.1.75 | 879088.6.peg.1577 or 879088.6.peg.1214 | -
uroporphyrinogen decarboxylase (uroporphyrinogen III) | 4 H+ + Uroporphyrinogen III -> 4 CO2 + Coproporphyrinogen III | cytosol | 4.1.1.37 | 879088.6.peg.2246 | -
coproporphyrinogen oxidase (O2 required) | 2 H+ + O2 + Coproporphyrinogen III -> 2 H2O + 2 CO2 + Protoporphyrinogen IX | cytosol | 1.3.3.3 | 879088.6.peg.1498 | -
protoporphyrin hydrolase | 3 O2 + 2 Protoporphyrinogen IX -> 6 H2O + 2 Protoporphyrin | cytosol | - | 879088.6.peg.905 | -
Ferrochelatase, cytosol | Fe2+ + Protoporphyrin -> 2 H+ + Protoheme | cytosol | - | 879088.6.peg.2245 | -
Heme O synthase | H2O + Protoheme + Farnesyl diphosphate -> Diphosphate + Heme O | cytosol | 2.5.1.- | 879088.6.peg.2084 | -
uroporphyrinogen decarboxylase (uroporphyrinogen I) | 4 H+ + UroporphyrinogenI -> 4 CO2 + Coproporphyrinogen I | cytosol | - | 879088.6.peg.2246 | -

Genes: 879088.6.peg.1498, 879088.6.peg.2245, 879088.6.peg.1709, 879088.6.peg.1575, 879088.6.peg.2084, 879088.6.peg.1578, 879088.6.peg.1576, 879088.6.peg.905, 879088.6.peg.1577, 879088.6.peg.1214, 879088.6.peg.2246